One subsystem of AGORA2 Yersinia enterocolitica NFO, a genome-scale metabolic model of Yersinia enterocolitica NFO, version 2.01: 30 reactions and 28 genes.

1. Cobinamide adenyltransferase, EC 2.5.1.17
   ATP + Cobinamide + proton <=> Adenosyl cobinamide + triphosphate(5-)  (cytosol)
   Genes: NFO_RS03925 or NFO_RS18370
   MetaNetX MNXR81868

2. Adenosyl cobinamide kinase, EC 2.7.1.156
   Adenosyl cobinamide + ATP => Adenosyl cobinamide phosphate + ADP + proton  (cytosol)
   Genes: NFO_RS13930 or (NFO_RS03680 or WP_019079457.1)
   MetaNetX MNXR81559

3. Adenosyl cobinamide phosphate guanyltransferase, EC 2.7.1.156
   Adenosyl cobinamide phosphate + GTP + proton => Adenosine-GDP-cobinamide + Diphosphate  (cytosol)
   Genes: NFO_RS13930
   MetaNetX MNXR356

4. Adenosylcobalamin 5-phosphate synthase, EC 3.1.3.73
   Adenosine-GDP-cobinamide + N1-(alpha-D-ribosyl)-5,6-dimethylbenzimidazole => Adenosylcobalamin + GMP + proton  (cytosol)
   Genes: NFO_RS13925
   MetaNetX MNXR81563

5. Adenosyl cobinamide kinase (GTP), EC 2.7.1.156
   Adenosyl cobinamide + GTP => Adenosyl cobinamide phosphate + GDP + proton  (cytosol)
   Genes: NFO_RS13930 or (WP_019079457.1 or NFO_RS03680)
   MetaNetX MNXR85460

6. NADH cobIIalamin oxidoreductase, EC 1.16.1.4
   2 Cob(I)alamin + proton + Nicotinamide adenine dinucleotide <=> 2 Cob(II)alamin + Nicotinamide adenine dinucleotide - reduced  (cytosol)
   Genes: NFO_RS14105
   MetaNetX MNXR84736

7. precorrin-8X methylmutase, EC 5.4.1.2
   cobalt-precorrin 8 <=> Cobyrinate  (cytosol)
   Genes: NFO_RS14005 or NFO_RS15305
   MetaNetX MNXR82041

8. Cob(II)yrinate a,c-diamide synthase (glutamine-hydrolysing), EC 6.3.1.-
   2 ATP + Cobyrinate + 2 L-glutamine + Water => 2 ADP + Cob(II)yrinate a,c diamide + 2 L-glutamate + proton + Diphosphate  (cytosol)
   Genes: WP_019080984.1
   MetaNetX MNXR82083

9. Oxygen Independent coproporphyrinogen-III oxidase, EC 1.3.99.22
   2 S-Adenosyl-L-methionine + Coproporphyrinogen III => 2 Carbon dioxide + 2 5-Deoxyadenosine + 2 L-methionine + Protoporphyrinogen IX  (cytosol)
   Genes: NFO_RS09695
   MetaNetX MNXR1273

10. protoporphyrinogen oxidase (anaerobic), EC 1.3.3.4
   3 Fumarate + Protoporphyrinogen IX => Protoporphyrin + 3 Succinate  (cytosol)
   Genes: NFO_RS08175
   MetaNetX MNXR69778

11. cob(I)yrinic acid a,c-diamide adenosyltransferase, EC 2.5.1.17
   ATP + Cob(I)yrinate a,c diamide + proton => Adenosyl cobyrinate diamide + triphosphate(5-)  (cytosol)
   Genes: NFO_RS18370 or NFO_RS03925
   MetaNetX MNXR82082

12. adenosylcobyric acid synthase (glutamine-hydrolysing), EC 6.3.5.10
   Adenosyl cobyrinate diamide + 4 ATP + 4 L-glutamine + 4 Water => adenosyl-cobyric acid + 4 ADP + 4 L-glutamate + 4 proton + 4 hydrogenphosphate  (cytosol)
   Genes: NFO_RS13935
   MetaNetX MNXR81554

13. adenosylcobinamide-phosphate synthase, EC 6.3.1.10
   adenosyl-cobyric acid + 1-Aminopropan-2-ol + ATP => Adenosyl cobinamide + ADP + proton + hydrogenphosphate  (cytosol)
   Genes: WP_019080983.1 or NFO_RS14010
   MetaNetX MNXR81553

14. adenosylcobinamide-phosphate synthase, EC 6.3.1.10
   adenosyl-cobyric acid + D-1-Aminopropan-2-ol O-phosphate + ATP => Adenosyl cobinamide phosphate + ADP + proton + hydrogenphosphate  (cytosol)
   Genes: NFO_RS14010 or WP_019080983.1
   MetaNetX MNXR469

15. precorrin-3B C17-methyltransferase, EC 2.1.1.131
   S-Adenosyl-L-methionine + Precorrin 3B => S-Adenosyl-L-homocysteine + 3 proton + Precorrin 4  (cytosol)
   Genes: NFO_RS13975
   MetaNetX MNXR4114

16. S adenosyl L methionine precorrin 1 C methyltransferase
   S-Adenosyl-L-methionine + Precorrin 1 <=> S-Adenosyl-L-homocysteine + dihydrosirohydrochlorin  (cytosol)
   Genes: NFO_RS18390 or NFO_RS18015 or NFO_RS10405 or NFO_RS14130
   MetaNetX MNXR6043

17. S adenosyl L methionine uroporphyrinogen III C methyltransferase
   S-Adenosyl-L-methionine + Uroporphyrinogen III <=> S-Adenosyl-L-homocysteine + proton + Precorrin 1  (cytosol)
   Genes: NFO_RS10405 or NFO_RS14130 or NFO_RS18015 or NFO_RS18390
   MetaNetX MNXR5475

18. precorrin-2 C20-methyltransferase, EC 2.1.1.130
   S-Adenosyl-L-methionine + dihydrosirohydrochlorin => S-Adenosyl-L-homocysteine + proton + Precorrin 3 A  (cytosol)
   Genes: NFO_RS13960
   MetaNetX MNXR4115

19. sirohydrochlorin dehydrogenase (NAD), EC 1.3.1.76, 2.1.1.107
   dihydrosirohydrochlorin + Nicotinamide adenine dinucleotide => proton + Nicotinamide adenine dinucleotide - reduced + sirohydrochlorin  (cytosol)
   MetaNetX MNXR69898

20. sirohydrochlorin cobaltochelatase, irreversible, EC 4.99.1.3
   Co2+ + sirohydrochlorin => cobalt-precorrin 2 + proton  (cytosol)
   Genes: WP_019080974.1 or NFO_RS13965
   MetaNetX MNXR85382

21. precorrin-2 C20-methyltransferase, EC 2.1.1.130
   S-Adenosyl-L-methionine + cobalt-precorrin 2 => S-Adenosyl-L-homocysteine + cobalt-precorrin 3 + proton  (cytosol)
   Genes: NFO_RS13960
   MetaNetX MNXR82029

22. precorrin-3B C17-methyltransferase, EC 2.1.1.131
   S-Adenosyl-L-methionine + cobalt-precorrin 3 => S-Adenosyl-L-homocysteine + cobalt-precorrin 4  (cytosol)
   Genes: NFO_RS13975
   MetaNetX MNXR68567

23. precorrin-4 C11-methyltransferase, EC 2.1.1.133
   S-Adenosyl-L-methionine + cobalt-precorrin 4 => S-Adenosyl-L-homocysteine + cobalt-precorrin 5 + proton  (cytosol)
   Genes: NFO_RS13985
   MetaNetX MNXR68568

24. Precorrin-5 C1-methyltransferase, step 1
   cobalt-precorrin 5 + Water => Acetaldehyde + Cobalt-precorrin-5b + proton  (cytosol)
   Genes: WP_019080977.1
   MetaNetX MNXR80323

25. sirohydrochlorin ferrochelatase, EC 2.1.1.107, 1.3.1.76, 4.99.1.4
   Fe2+ + sirohydrochlorin => 3 proton + Siroheme  (cytosol)
   Genes: NFO_RS13965 or NFO_RS10405 or NFO_RS18015
   MetaNetX MNXR69900

26. precorrin-4 C11-methyltransferase, EC 2.1.1.133
   S-Adenosyl-L-methionine + Precorrin 4 => S-Adenosyl-L-homocysteine + proton + Precorrin 5  (cytosol)
   Genes: NFO_RS13985
   MetaNetX MNXR4113

27. precorrin-8X methylmutase, EC 5.4.1.2
   proton + Precorrin 8 => Hydrogenobyrinate  (cytosol)
   Genes: NFO_RS14005 or NFO_RS15305
   MetaNetX MNXR83577

28. Hydrogenobyrinate  <=> Hydrogenobyrinate a,c diamide, EC 6.3.5.9, 6.3.5.11
   2 ATP + 2 L-glutamine + Water + Hydrogenobyrinate => 2 ADP + 2 L-glutamate + proton + Hydrogenobyrinate a,c diamide + Diphosphate  (cytosol)
   Genes: WP_019080984.1
   MetaNetX MNXR69835

29. alpha-ribazole 5-phosphate phosphatase, EC 3.1.3.-
   N1-(5-Phospho-alpha-D-ribosyl)-5,6-dimethylbenzimidazole + Water => hydrogenphosphate + N1-(alpha-D-ribosyl)-5,6-dimethylbenzimidazole  (cytosol)
   Genes: NFO_RS13920 or WP_019081372.1
   MetaNetX MNXR4671

30. threonine-phosphate decarboxylase, EC 4.1.1.81
   proton + L-Threonine O-3-phosphate => D-1-Aminopropan-2-ol O-phosphate + Carbon dioxide  (cytosol)
   Genes: NFO_RS14135
   MetaNetX MNXR5061

Subsystem: Vitamin B12 metabolism